One subsystem of Pichia pastoris GEM model (Ampholyt/ppa-yli-comparison), a genome-scale metabolic model of Komagataella pastoris: 13 reactions.

reaction | equation | compartment | EC | gene rule | PMID
m7masnB transport from endoplasmic reticulum to Golgi apparatus | G10694 [endoplasmic Reticulum] <-> G10694 [Golgi Apparatus] | several | - | - | -
O-linked mannosyl transport, Golgi | (Man)1 (Ser/Thr)1 [endoplasmic Reticulum] <-> (Man)1 (Ser/Thr)1 [Golgi Apparatus] | several | - | - | -
Chitin transport, Golgi | Chitin (monomer) [Golgi Apparatus] <-> Chitin (monomer) [cytosol] | several | - | - | -
Mannan transport into Golgi | Mannan [cytosol] <-> Mannan [Golgi Apparatus] | several | - | - | -
GDP intracellular transport | GDP [Golgi Apparatus] <-> GDP [cytosol] | several | - | - | -
GDP-mannose antiport | GMP [Golgi Apparatus] + GDP-D-mannose [cytosol] <-> GMP [cytosol] + GDP-D-mannose [Golgi Apparatus] | several | - | - | -
UDPgalactose transport (Golgi apparatus) | UDPgalactose [cytosol] <-> UDPgalactose [Golgi Apparatus] | several | - | - | -
Orthophosphate golgi transport | H+ [cytosol] + Phosphate [cytosol] <-> Phosphate [Golgi Apparatus] + H+ [Golgi Apparatus] | several | - | - | -
ADP-ATP golgi transport | ATP [cytosol] + ADP [Golgi Apparatus] + H+ [Golgi Apparatus] <-> H+ [cytosol] + ADP [cytosol] + ATP [Golgi Apparatus] | several | - | - | -
CO2 Golgi transport | CO2 [cytosol] <-> CO2 [Golgi Apparatus] | several | - | - | -
phosphatidylethanolamine Golgi transport, yeast-specific | phosphatidylethanolamine, yeast-specific [cytosol] <-> phosphatidylethanolamine, yeast-specific [Golgi Apparatus] | several | - | - | -
phosphatidylserine Golgi transport, yeast-specific | phosphatidylserine, yeast-specific [cytosol] <-> phosphatidylserine, yeast-specific [Golgi Apparatus] | several | - | - | -
Water transport into golgi | H2O [cytosol] <-> H2O [Golgi Apparatus] | several | - | - | -

Subsystem: Transport, Golgi Apparatus